Transport, Outer Membrane Porin in an organism or community that the file does not name
Subsystem of Exported by metabolic package - OptFlux Project (Fxe/biomodels), a genome-scale metabolic model of an organism or community that the file does not name. It holds 10 reactions.
The model file names no subsystems; reactions are grouped by the subsystem or pathway that their identifiers have in BiGG, VMH, KEGG or MetaCyc, so a group may be only a fragment of its pathway.

1. Phosphonate transport via diffusion (extracellular to periplasm)
   Phosphonate_H3O3P [boundary] ⇌ Phosphonate_H3O3P [extra Cellular]

2. Allose transport via diffusion (extracellular to periplasm)
   D-Allose_C6H12O6 [boundary] ⇌ D-Allose_C6H12O6 [extra Cellular]

3. H2s transport via diffusion (extracellular to periplasm)
   Hydrogen sulfide_H2S [extra Cellular] ⇌ Hydrogen sulfide_H2S [cytosol]

4. Galactitol transport via diffusion (extracellular to periplasm)
   Galactitol_C6H14O6 [boundary] ⇌ Galactitol_C6H14O6 [extra Cellular]

5. N-acetylmuramate transport via diffusion (extracellular to periplasm)
   N-Acetylmuramate_C11H19NO8 [boundary] → N-Acetylmuramate_C11H19NO8 [extra Cellular]

Boundary reactions, boundary, both ways: N-Acetyl-D-glucosamine_C8H15NO6; L-Rhamnose_C6H12O5; Trehalose_C12H22O11; Sucrose_C12H22O11.

Boundary reactions, boundary, closed by default: D-Mannose_C6H12O6.